One subsystem of 1491.662 (emmamglass/PATHGENN), a genome-scale metabolic model of Clostridium botulinum: 14 reactions and 25 genes.
The model file names no subsystems; reactions are grouped by the subsystem or pathway that their identifiers have in BiGG, VMH, KEGG or MetaCyc, so a group may be only a fragment of its pathway.
The model names genes by KEGG entries, such as blau:DQQ01_10870. These are probably homologs, not this organism's own genes.

reaction | equation | compartment | EC | gene rule | PMID
R05614 | S-Adenosyl-L-methionine + 2-Octaprenyl-3-methyl-5-hydroxy-6-methoxy-1,4-benzoquinone ⇌ S-Adenosyl-homocysteine + Ubiquinone-8 + 3 H+ | cytosol | 2.1.1.64 | blau:DQQ01_10870 or psab:PSAB_06520 or mmaz:MmTuc01_2268 or abao:BEQ56_10890 | -
S-Adenosyl-L-Methionine:3-(All-Trans-Octaprenyl)Benzene-1,2-Diol 2-O-Methyltransferase | 2-Octaprenyl-6-hydroxyphenol + S-Adenosyl-L-methionine ⇌ 2-Octaprenyl-6-methoxyphenol + S-Adenosyl-homocysteine + H+ | cytosol | 2.1.1.222 | blau:DQQ01_10870 or psab:PSAB_06520 or mmaz:MmTuc01_2268 or abao:BEQ56_10890 | -
S-Adenosyl-L-Methionine:3-Polyprenylcatechol 1-O-Methyltransferase; | 3-Polyprenylcatechol + S-Adenosyl-L-methionine ⇌ 2-Polyprenyl-6-methoxyphenol + S-Adenosyl-homocysteine + H+ | cytosol | 2.1.1.-, 2.1.1.222 | blau:DQQ01_10870 or psab:PSAB_06520 or mmaz:MmTuc01_2268 or abao:BEQ56_10890 | -
R08781 | 2-Polyprenyl-3-methyl-5-hydroxy-6-methoxy-1,4-benzoquinone + S-Adenosyl-L-methionine ⇌ S-Adenosyl-homocysteine + Q | cytosol | 2.1.1.114, 2.1.1.64 | blau:DQQ01_10870 or psab:PSAB_06520 or mmaz:MmTuc01_2268 or abao:BEQ56_10890 | -
R08774 | 2-Polyprenyl-6-methoxy-1,4-benzoquinone + S-Adenosyl-L-methionine ⇌ 2-Polyprenyl-3-methyl-6-methoxy-1,4-benzoquinone + S-Adenosyl-homocysteine + H+ | cytosol | 2.1.1.201 | mac:MA_4347 or laj:A0128_20985 or cbb:CLD_0275 or mfi:DSM1535_1297 or sng:SNE_A15350 or hali:BV210_09165 | -
S-Adenosyl-L-Methione:Demethylmenaquinone Methyltransferase | 2dmmq7 + S-Adenosyl-L-methionine ⇌ mql7 + S-Adenosyl-homocysteine + H+ | cytosol | 2.1.1.163 | mac:MA_4347 or laj:A0128_20985 or cbb:CLD_0275 or mfi:DSM1535_1297 or sng:SNE_A15350 or hali:BV210_09165 | -
S-adenosyl-L-methione:demethylmenaquinol methyltransferase | Demethylmenaquinol + S-Adenosyl-L-methionine ⇌ Menaquinol + S-Adenosyl-homocysteine + H+ | cytosol | 2.1.1.163 | mac:MA_4347 or laj:A0128_20985 or cbb:CLD_0275 or mfi:DSM1535_1297 or sng:SNE_A15350 or hali:BV210_09165 | -
Nadh:Menaquinone Oxidoreductase | NADH + H+ + mql7 ⇌ NAD + Menaquinol | cytosol | 1.6.5.2 | tye:THEYE_A0331 or rhn:AMJ98_PD00160 or dat:HRM2_16600 or dwd:DSCW_49790 or mtp:Mthe_1261 or squ:E4343_00110 | -
rxn03397_c | 2-Octaprenyl-6-methoxy-1,4-benzoquinone + S-Adenosyl-L-methionine → 2-Octaprenyl-3-methyl-6-methoxy-1,4-benzoquinone + S-Adenosyl-homocysteine + H+ | cytosol | 2.1.1.201 | mac:MA_4347 or laj:A0128_20985 or cbb:CLD_0275 or mfi:DSM1535_1297 or sng:SNE_A15350 or hali:BV210_09165 | -
rxn04674 | Demethylphylloquinone + S-Adenosyl-L-methionine → Vitamin K1 + S-Adenosyl-homocysteine + H+ | cytosol | 2.1.1.163 | mac:MA_4347 or laj:A0128_20985 or cbb:CLD_0275 or mfi:DSM1535_1297 or sng:SNE_A15350 or hali:BV210_09165 | -
RXN-2562 | delta-Tocopherol + S-Adenosyl-L-methionine → beta-Tocopherol + S-Adenosyl-homocysteine + H+ | cytosol | 2.1.1.95 | lep:Lepto7376_4312 | -
S-adenosyl-L-methionine:gamma-tocopherol 5-O-methyltransferase | gamma-Tocopherol + S-Adenosyl-L-methionine → Vitamin E + S-Adenosyl-homocysteine + H+ | cytosol | 2.1.1.95 | lep:Lepto7376_4312 | -
4-Hydroxybenzoyl-CoA hydrolase | 4-Hydroxybenzoyl-CoA + H2O → 4-Hydroxybenzoate + CoA + H+ | cytosol | 3.1.2.23 | zal:AZF00_05625 | -
Tyrosine Transaminase | L-Tyrosine + 2-Oxoglutarate ⇌ p-hydroxyphenylpyruvate + L-Glutamate | cytosol | 2.6.1.1, 2.6.1.5, 2.6.1.57 | cby:CLM_2691 or pho:PH0771 or cby:CLM_1812 or pbs:Plabr_3956 or mdv:C5Q96_00430 or cbo:CBO1804 or cbo:CBO1014 | -

Genes: blau:DQQ01_10870, psab:PSAB_06520, mmaz:MmTuc01_2268, abao:BEQ56_10890, mac:MA_4347, laj:A0128_20985, cbb:CLD_0275, mfi:DSM1535_1297, sng:SNE_A15350, hali:BV210_09165, lep:Lepto7376_4312, zal:AZF00_05625, cby:CLM_2691, pho:PH0771, cby:CLM_1812, pbs:Plabr_3956, mdv:C5Q96_00430, cbo:CBO1804, cbo:CBO1014, tye:THEYE_A0331, rhn:AMJ98_PD00160, dat:HRM2_16600, dwd:DSCW_49790, mtp:Mthe_1261, squ:E4343_00110

Subsystem: Ubiquinone and other terpenoid-quinone biosynthesis